AGORA2 Campylobacter coli 151 9: Purine catabolism
Organism: Campylobacter coli 151 9
4 reactions and 5 genes.

- 5-amino-1-(5-phospho-D-ribosyl)imidazole-4-carboxylate + H+ => 5-amino-1-(5-phospho-D-ribosyl)imidazole + CO2 in the cytosol. 5aizc decarboxylase (EC 4.1.1.21), encoded by (CCO8_RS05435 and unknown gene) or CCO8_RS05435. MetaNetX MNXR81638.
- 5-Hydroxyisourate + H2O <=> 5-Hydroxy-2-oxo-4-ureido-2,5-dihydro-1H-imidazole-5-carboxylate + H+ in the cytosol. 5-Hydroxyisourate amidohydrolase, encoded by WP_002836318.1 or CCO8_RS02835 or pyrC [WP_002778020.1].
- 5-Ureido-4-imidazole carboxylate + H2O + 2 H+ <=> 4-Amino-5-imidazolecarboxylic acid + CO2 + Ammonium in the cytosol. 5-Ureido-4-imidazole carboxylate hydrolase, encoded by CCO8_RS00550.
- H2O + Ureidoglycine <=> Ammonium + (-)-Ureidoglycolate in the cytosol. Ureidoglycine aminohydrolase (EC 3.5.3.26), encoded by CCO8_RS00550. MetaNetX MNXR84385.